One subsystem of lane122s000599_bin.1.p (franciscozorrilla/soil_auxo), a genome-scale metabolic model of an organism or community that the file does not name: 5 reactions and 3 genes.
The model file names no subsystems; reactions are grouped by the subsystem or pathway that their identifiers have in BiGG, VMH, KEGG or MetaCyc, so a group may be only a fragment of its pathway.

reaction | equation | compartment | EC | gene rule | PMID
Imidazole glycerol 3 phosphate synthase | L-Glutamine + 5-[(5-phospho-1-deoxyribulos-1-ylamino)methylideneamino]-1-(5-phosphoribosyl)imidazole-4-carboxamide => 5-Amino-1-(5-Phospho-D-ribosyl)imidazole-4-carboxamide + D-erythro-1-(Imidazol-4-yl)glycerol 3-phosphate + L-Glutamate + H+ | cytosol | 2.4.2.-, 4.1.3.- | NODE_1_length_29529_cov_2_542136_23 | -
Histidinol phosphate transaminase | L-Glutamate + 3-(Imidazol-4-yl)-2-oxopropyl phosphate <=> 2-Oxoglutarate + L-Histidinol phosphate | cytosol | 2.6.1.9 | NODE_1_length_29529_cov_2_542136_18 | -
Ornithine transacetylase | N2-Acetyl-L-ornithine + L-Glutamate <=> N-Acetyl-L-glutamate + L Ornithine | cytosol | 2.3.1.35 | - | -
Ornithine carbamoyltransferase | Carbamoyl phosphate + L Ornithine <=> L-Citrulline + H+ + Phosphate | cytosol | 2.1.3.3 | NODE_230_length_1522_cov_1_172318_2 | -
Arginase | L-Arginine + H2O => L Ornithine + Urea | cytosol | 3.5.3.1 | - | -

Subsystem: Amino acids and related molecules